One subsystem of SRR22360819_bin.13 (ParkinsonLab/Chicken_microbiome), a genome-scale metabolic model of an organism or community that the file does not name: 4 reactions and 2 genes.

reaction | equation | compartment | EC | gene rule | PMID
ATP:L-aspartate 4-phosphotransferase | ATP + L-Aspartate <-> ADP + 4-Phospho-L-aspartate | cytosol | 2.7.2.4 | - | -
L-Aspartate-4-semialdehyde:NADP+ oxidoreductase (phosphorylating) | NADP + Phosphate + L-Aspartate4-semialdehyde <-> H+ + NADPH + 4-Phospho-L-aspartate | cytosol | 1.2.1.11 | k141_163049_14420_13404 | -
L-Homoserine:NAD+ oxidoreductase | H+ + NADH + L-Aspartate4-semialdehyde -> NAD + L-Homoserine | cytosol | 1.1.1.3 | k141_133837_5675_4674 | -
L-Homoserine:NADP+ oxidoreductase | H+ + NADPH + L-Aspartate4-semialdehyde -> NADP + L-Homoserine | cytosol | 1.1.1.3 | k141_133837_5675_4674 | -

Genes: k141_133837_5675_4674, k141_163049_14420_13404

Subsystem: L-homoserine biosynthesis